One subsystem of AGORA2 Bifidobacterium longum infantis 157F NC, a genome-scale metabolic model of Bifidobacterium longum infantis 157F NC, version 2.01: 7 reactions and 8 genes.

- Arabinotriose + 2 Water => 3 L-arabinose in the extracellular space. arabinotriose arabinosidase (EC 3.2.1.55), encoded by 565040.3.peg.1758 or 565040.3.peg.474 or 565040.3.peg.506 or 565040.3.peg.91.
- Water + Stachyose <=> D-Galactose + Raffinose in the cytosol. a-galactosidase (stachyose) (EC 3.2.1.22), encoded by 565040.3.peg.1985.
- Water + Raffinose => D-Galactose + Sucrose in the cytosol. Raffinose galactohydrolase (EC 3.2.1.22), encoded by 565040.3.peg.1985.
- Water + Sucrose => D-Fructose + D-glucose in the cytosol. sucrose hydrolyzing enzyme (EC 3.2.1.26), encoded by 565040.3.peg.1980 or 565040.3.peg.2030.
- Water + Raffinose => D-Fructose + Melibiose in the cytosol. raffinose hydrolyzing enzyme (EC 3.2.1.26), encoded by 565040.3.peg.1421.
- Water + Melibiose => D-Galactose + D-glucose in the cytosol. a-galactosidase (melibiose) (EC 3.2.1.22), encoded by 565040.3.peg.1985.
- 4 Water + Xylooligosaccharide, xylotetraose => 4 aldehydo-D-xylose in the cytosol. Xylotetraose degradation, no gene assigned.

Genes: 565040.3.peg.1758, 565040.3.peg.474, 565040.3.peg.506, 565040.3.peg.91, 565040.3.peg.1985, 565040.3.peg.1421, 565040.3.peg.1980, 565040.3.peg.2030

Subsystem: Plant polysaccharide degradation